Alanine, aspartate and glutamate metabolism - Alteromonas sp. I4
KEGG pathway alto00250
Organism: Alteromonas sp. I4 (Prokaryotes > Bacteria > other Gammaproteobacteria > Alteromonas)
Genes are placed on KEGG's reference pathway by orthology. The organism may not use every step.
Only part of this genome's gene assignments is listed here.
Class: Metabolism > Amino acid metabolism

## Reactions
* Succinate semialdehyde => Succinate. Succinate semialdehyde + NAD+ + H2O <=> Succinate + NADH + H+ (R00713, EC 1.2.1.16). Catalysed by succinate-semialdehyde dehydrogenase / glutarate-semialdehyde dehydrogenase: gabD (AltI4_41850).
* Succinate semialdehyde => Succinate. Succinate semialdehyde + NADP+ + H2O <=> Succinate + NADPH + H+ (R00714, EC 1.2.1.16, 1.2.1.79). Catalysed by succinate-semialdehyde dehydrogenase / glutarate-semialdehyde dehydrogenase: gabD.
* L-Glutamate <=> Ammonia + 2-Oxoglutarate. L-Glutamate + NADP+ + H2O <=> 2-Oxoglutarate + Ammonia + NADPH + H+ (R00248, EC 1.4.1.13). Catalysed by glutamate synthase (NADPH) large chain: gltB (AltI4_10030); glutamate synthase (NADPH) small chain: gltD (AltI4_10020).
* L-Glutamine + 2-Oxoglutarate => L-Glutamate. 2 L-Glutamate + NADP+ <=> L-Glutamine + 2-Oxoglutarate + NADPH + H+ (R00114, EC 1.4.1.13). Catalysed by glutamate synthase (NADPH) large chain: gltB; glutamate synthase (NADPH) small chain: gltD.
* L-Glutamine => Ammonia + L-Glutamate. L-Glutamine + H2O <=> L-Glutamate + Ammonia (R00256, EC 6.3.5.5). Catalysed by carbamoyl-phosphate synthase large subunit: carB (AltI4_15030); carbamoyl-phosphate synthase small subunit: carA (AltI4_15020).
* L-Glutamine => Carbamoyl phosphate. 2 ATP + L-Glutamine + HCO3- + H2O <=> 2 ADP + Orthophosphate + L-Glutamate + Carbamoyl phosphate (R00575, EC 6.3.5.5). Catalysed by carbamoyl-phosphate synthase large subunit: carB; carbamoyl-phosphate synthase small subunit: carA.
* L-Glutamine => D-Glucosamine 6-phosphate. L-Glutamine + D-Fructose 6-phosphate <=> L-Glutamate + D-Glucosamine 6-phosphate (R00768, EC 2.6.1.16). Catalysed by glutamine---fructose-6-phosphate transaminase (isomerizing): nagB_1 (AltI4_38060), glmS (AltI4_41920), nagB_2 (AltI4_45250).
* L-Glutamine => 5-Phosphoribosylamine. 5-Phosphoribosylamine + Diphosphate + L-Glutamate <=> L-Glutamine + 5-Phospho-alpha-D-ribose 1-diphosphate + H2O (R01072, EC 2.4.2.14). Catalysed by amidophosphoribosyltransferase: purF (AltI4_16560).
* (S)-1-Pyrroline-5-carboxylate <=> L-Glutamate. (S)-1-Pyrroline-5-carboxylate + NAD+ + 2 H2O <=> L-Glutamate + NADH + H+ (R00707, EC 1.2.1.88). Catalysed by RHH-type transcriptional regulator, proline utilization regulon repressor / proline dehydrogenase / delta 1-pyrroline-5-carboxylate dehydrogenase: putA_1 (AltI4_06570).
* (S)-1-Pyrroline-5-carboxylate <=> L-Glutamate. (S)-1-Pyrroline-5-carboxylate + NADP+ + 2 H2O <=> L-Glutamate + NADPH + H+ (R00708, EC 1.2.1.88). Catalysed by RHH-type transcriptional regulator, proline utilization regulon repressor / proline dehydrogenase / delta 1-pyrroline-5-carboxylate dehydrogenase: putA_1.
* Pyruvate => L-Alanine. L-Alanine + NAD+ + H2O <=> Pyruvate + Ammonia + NADH + H+ (R00396, EC 1.4.1.1). Catalysed by alanine dehydrogenase: ald (AltI4_22680).
* L-Alanine => Pyruvate. L-Alanine + Glyoxylate <=> Pyruvate + Glycine (R00369, EC 2.6.1.44). Catalysed by alanine-glyoxylate transaminase / serine-glyoxylate transaminase / serine-pyruvate transaminase: agxT (AltI4_21550).
* L-Aspartate <=> Oxaloacetate. L-Aspartate + 2-Oxoglutarate <=> Oxaloacetate + L-Glutamate (R00355, EC 2.6.1.1). Catalysed by aspartate aminotransferase: aspC (AltI4_23440).
* L-Asparagine => L-Aspartate. L-Asparagine + H2O <=> L-Aspartate + Ammonia (R00485, EC 3.5.1.1). Catalysed by L-asparaginase: ansA (AltI4_19500); L-asparaginase / beta-aspartyl-peptidase: iaaA (AltI4_24570).
* N-Acetyl-L-aspartate => L-Aspartate. N-Acetyl-L-aspartate + H2O <=> Acetate + L-Aspartate (R00488, EC 3.5.1.15). Catalysed by aspartoacylase: AltI4_32610.
* L-Aspartate => N6-(1,2-Dicarboxyethyl)-AMP. GTP + IMP + L-Aspartate <=> GDP + Orthophosphate + N6-(1,2-Dicarboxyethyl)-AMP (R01135, EC 6.3.4.4). Catalysed by adenylosuccinate synthase: purA (AltI4_04280).
* L-Aspartate => N-Carbamoyl-L-aspartate. Carbamoyl phosphate + L-Aspartate <=> Orthophosphate + N-Carbamoyl-L-aspartate (R01397, EC 2.1.3.2). Catalysed by aspartate carbamoyltransferase catalytic subunit: pyrB (AltI4_03310).
* L-Aspartate => N-(L-Arginino)succinate. ATP + L-Citrulline + L-Aspartate <=> AMP + Diphosphate + N-(L-Arginino)succinate (R01954, EC 6.3.4.5). Catalysed by argininosuccinate synthase: argG (AltI4_03710).
* N-(L-Arginino)succinate => Fumarate. N-(L-Arginino)succinate <=> Fumarate + L-Arginine (R01086, EC 4.3.2.1). Catalysed by argininosuccinate lyase: argH (AltI4_03700).
